One subsystem of EMBL GEMs Clostridium cochlearium NLAE zl C224, a genome-scale metabolic model of Clostridium cochlearium NLAE zl C224: 4 reactions and 4 genes.
The model file names no subsystems; reactions are grouped by the subsystem or pathway that their identifiers have in BiGG, VMH, KEGG or MetaCyc, so a group may be only a fragment of its pathway.

- DCMP + H+ + H2O <=> DUMP + Ammonium in the cytosol. DCMP deaminase (EC 3.5.4.12), encoded by CKV72_RS00795 [WP_089866057_1].
- Cytosine + Alpha-D-Ribose 1-phosphate => Cytidine + Phosphate in the cytosol. Pyrimidine-nucleoside phosphorylase (cytosine) (EC 2.4.2.2), encoded by WP_089863999.1.
- Cytidine + ITP => CMP + H+ + IDP in the cytosol. ITP:cytidine 5'-phosphotransferase (EC 2.7.1.48), encoded by udk [WP_089862904_1].
- ITP + Uridine => H+ + IDP + UMP in the cytosol. Uridine kinase (ITP:Uridine) (EC 2.7.1.48), encoded by udk [WP_089862904_1] or WP_089868187.1.

Genes: CKV72_RS00795, udk, WP_089863999.1, WP_089868187.1

Subsystem: Pyrimidine metabolism